One subsystem of Gut microbiome atlas model msp_0909, a genome-scale metabolic model of [Clostridium] sp. CAG:768 (metagenomic species pangenome msp_0909): 17 reactions.
The model file names no subsystems; reactions are grouped by the subsystem or pathway that their identifiers have in BiGG, VMH, KEGG or MetaCyc, so a group may be only a fragment of its pathway.

reaction | equation | compartment | EC | gene rule | PMID
ATP:oxaloacetate carboxy-lyase (transphosphorylating) | ATP + Oxaloacetate + H+ -> ADP + CO2 + Phosphoenolpyruvate | cytosol | 4.1.1.49 | - | -
ATP:pyruvate O2-phosphotransferase | ADP + Phosphoenolpyruvate -> ATP + Pyruvate | cytosol | 2.7.1.40 | - | -
pyruvate:thiamin diphosphate acetaldehydetransferase | Pyruvate + TPP + H+ -> CO2 + 2-Hydroxyethyl-ThPP | cytosol | 1.2.4.1, 2.2.1.6, 4.1.1.1 | - | -
(S)-Lactate:NAD+ oxidoreductase | NADH + Pyruvate + H+ -> NAD + L-Lactate | cytosol | 1.1.1.27 | - | -
pyruvate:ferredoxin 2-oxidoreductase (CoA-acetylating) | CoA + Pyruvate + 2 Oxidizedferredoxin -> CO2 + Acetyl-CoA + 2 H+ + 2 Reducedferredoxin | cytosol | 1.2.7.1 | - | -
2-Phospho-D-glycerate hydro-lyase | 2-Phospho-D-glycerate <-> H2O + Phosphoenolpyruvate | cytosol | 4.2.1.11 | - | -
Ethanol:NAD+ oxidoreductase | NAD + Ethanol <-> NADH + H+ + Acetaldehyde | cytosol | 1.1.1.1, 1.1.1.71 | - | -
Acetaldehyde:NAD+ oxidoreductase | H2O + NAD + Acetaldehyde -> NADH + Acetate + 2 H+ | cytosol | 1.2.1.3, 1.2.1.5 | - | -
alpha-D-Glucose 1-phosphate 1,6-phosphomutase | Glucose-1-phosphate <-> D-glucose-6-phosphate | cytosol | 5.4.2.2, 5.4.2.5 | - | -
alpha-D-Glucose 6-phosphate ketol-isomerase | D-glucose-6-phosphate <-> beta-D-Glucose 6-phosphate | cytosol | 5.1.3.15, 5.3.1.9 | - | -
beta-D-Glucose 6-phosphate ketol-isomerase | beta-D-Glucose 6-phosphate <-> D-fructose-6-phosphate | cytosol | 5.3.1.9 | - | -
D-Glyceraldehyde-3-phosphate ketol-isomerase | Glyceraldehyde3-phosphate <-> Glycerone-phosphate | cytosol | 5.3.1.1 | - | -
D-Glyceraldehyde-3-phosphate:NAD+ oxidoreductase(phosphorylating) | NAD + Phosphate + Glyceraldehyde3-phosphate <-> NADH + 1,3-Bisphospho-D-glycerate | cytosol | 1.2.1.12, 1.2.1.13, 1.2.1.59 | - | -
ATP:3-phospho-D-glycerate 1-phosphotransferase | ADP + 1,3-Bisphospho-D-glycerate -> ATP + H+ + 3-Phosphoglycerate | cytosol | 2.7.2.3 | - | -
2-Phospho-D-glycerate 2,3-phosphomutase | 2-Phospho-D-glycerate <-> 3-Phosphoglycerate | cytosol | 5.4.2.1, 5.4.2.4 | - | -
alpha-D-Glucose 1-epimerase | D-Glucose <-> beta-D-Glucose | cytosol | 5.1.3.3 | - | -
ATP:D-glucose 6-phosphotransferase | ATP + beta-D-Glucose -> ADP + beta-D-Glucose 6-phosphate | cytosol | 2.7.1.1, 2.7.1.2 | - | -

Subsystem: Glycolysis / Gluconeogenesis